Biosynthesis of amino acids - Corynebacterium marinum
KEGG pathway cmq01230
Organism: Corynebacterium marinum (Prokaryotes > Bacteria > Actinomycetota > Corynebacterium)
The steps and any description are KEGG's general ones. This genome's genes are matched to them by orthology.
Class: Pathway map

This map presents a modular architecture of the biosynthesis pathways of twenty amino acids, which may be viewed as consisting of the core part and its extensions. The core part is the KEGG module for conversion of three-carbon compounds from glyceraldehyde-3P to pyruvate, together with the pathways around serine and glycine. This KEGG module is the most conserved one in the KEGG MODULE database and is found in almost all the completely sequenced genomes. The extensions are the pathways containing the reaction modules RM001, RM033, RM032, and RM002 for biosynthesis of branched-chain amino acids (left) and basic amino acids (bottom), and the pathways for biosynthesis of histidine and aromatic amino acids (top right). It is interesting to note that the so-called essential amino acids that cannot be synthesized in human and other organisms generally appear in these extensions. Furthermore, the bottom extension of basic amino acids appears to be most divergent containing multiple pathways for lysine biosynthesis and multiple gene sets for arginine biosynthesis.

Valine/isoleucine biosynthesis, pyruvate => valine / 2-oxobutanoate => isoleucine (module M00019, complete in this genome)
1. Pyruvate => (S)-2-Acetolactate. (S)-2-Acetolactate + CO2 <=> 2 Pyruvate (R00226, EC 2.2.1.6). Catalysed by acetolactate synthase I/II/III large subunit: ilvB (B840_05320), B840_12280; acetolactate synthase I/III small subunit: ilvH (B840_05325).
2. (S)-2-Acetolactate <=> 3-Hydroxy-3-methyl-2-oxobutanoic acid (R05071, EC 1.1.1.86). Catalysed by ketol-acid reductoisomerase: ilvC (B840_05330).
3. 3-Hydroxy-3-methyl-2-oxobutanoic acid => (R)-2,3-Dihydroxy-3-methylbutanoate. (R)-2,3-Dihydroxy-3-methylbutanoate + NADP+ <=> 3-Hydroxy-3-methyl-2-oxobutanoic acid + NADPH + H+ (R04440, EC 1.1.1.86). Catalysed by ketol-acid reductoisomerase: ilvC.
- Alternative to steps 2-3: (S)-2-Acetolactate => (R)-2,3-Dihydroxy-3-methylbutanoate. (R)-2,3-Dihydroxy-3-methylbutanoate + NADP+ <=> (S)-2-Acetolactate + NADPH + H+ (R04439, EC 1.1.1.86). Catalysed by ketol-acid reductoisomerase: ilvC.
4. (R)-2,3-Dihydroxy-3-methylbutanoate => 3-Methyl-2-oxobutanoic acid. (R)-2,3-Dihydroxy-3-methylbutanoate <=> 3-Methyl-2-oxobutanoic acid + H2O (R04441, EC 4.2.1.9). Catalysed by dihydroxy-acid dehydratase: ilvD2 (B840_02920), ilvD (B840_05305).
5. 3-Methyl-2-oxobutanoic acid <=> L-Valine. L-Valine + 2-Oxoglutarate <=> 3-Methyl-2-oxobutanoic acid + L-Glutamate (R01214, EC 2.6.1.42). Catalysed by branched-chain amino acid aminotransferase: ilvE (B840_08525).
6. New starting compound: 2-Oxobutanoate => (S)-2-Aceto-2-hydroxybutanoate. Pyruvate + 2-Oxobutanoate <=> (S)-2-Aceto-2-hydroxybutanoate + CO2 (R08648, EC 2.2.1.6). Catalysed by acetolactate synthase I/II/III large subunit: ilvB, B840_12280; acetolactate synthase I/III small subunit: ilvH.
7. (S)-2-Aceto-2-hydroxybutanoate <=> (R)-3-Hydroxy-3-methyl-2-oxopentanoate (R05069, EC 1.1.1.86). Catalysed by ketol-acid reductoisomerase: ilvC.
8. (R)-3-Hydroxy-3-methyl-2-oxopentanoate => (R)-2,3-Dihydroxy-3-methylpentanoate. (R)-2,3-Dihydroxy-3-methylpentanoate + NADP+ <=> (R)-3-Hydroxy-3-methyl-2-oxopentanoate + NADPH + H+ (R05068, EC 1.1.1.86). Catalysed by ketol-acid reductoisomerase: ilvC.
9. (R)-2,3-Dihydroxy-3-methylpentanoate => (S)-3-Methyl-2-oxopentanoic acid. (R)-2,3-Dihydroxy-3-methylpentanoate <=> (S)-3-Methyl-2-oxopentanoic acid + H2O (R05070, EC 4.2.1.9). Catalysed by dihydroxy-acid dehydratase: ilvD2, ilvD.
10. (S)-3-Methyl-2-oxopentanoic acid <=> L-Isoleucine. L-Isoleucine + 2-Oxoglutarate <=> (S)-3-Methyl-2-oxopentanoic acid + L-Glutamate (R02199, EC 2.6.1.42). Catalysed by branched-chain amino acid aminotransferase: ilvE.

Lysine biosynthesis, succinyl-DAP pathway, aspartate => lysine (module M00016, complete in this genome)
1. L-Aspartate => 4-Phospho-L-aspartate. ATP + L-Aspartate <=> ADP + 4-Phospho-L-aspartate (R00480, EC 2.7.2.4). Catalysed by aspartate kinase: lysC (B840_01045).
2. 4-Phospho-L-aspartate => L-Aspartate 4-semialdehyde. L-Aspartate 4-semialdehyde + Orthophosphate + NADP+ <=> 4-Phospho-L-aspartate + NADPH + H+ (R02291, EC 1.2.1.11). Catalysed by aspartate-semialdehyde dehydrogenase: asd (B840_01050).
3. L-Aspartate 4-semialdehyde => (2S,4S)-4-Hydroxy-2,3,4,5-tetrahydrodipicolinate. L-Aspartate 4-semialdehyde + Pyruvate <=> (2S,4S)-4-Hydroxy-2,3,4,5-tetrahydrodipicolinate + H2O (R10147, EC 4.3.3.7). Catalysed by 4-hydroxy-tetrahydrodipicolinate synthase: dapA (B840_07555).
4. (2S,4S)-4-Hydroxy-2,3,4,5-tetrahydrodipicolinate => 2,3,4,5-Tetrahydrodipicolinate. 2,3,4,5-Tetrahydrodipicolinate + NAD+ + H2O <=> (2S,4S)-4-Hydroxy-2,3,4,5-tetrahydrodipicolinate + NADH + H+ (R04198, EC 1.17.1.8). Catalysed by 4-hydroxy-tetrahydrodipicolinate reductase: dapB (B840_07565). Alternatively: 2,3,4,5-Tetrahydrodipicolinate + NADP+ + H2O <=> (2S,4S)-4-Hydroxy-2,3,4,5-tetrahydrodipicolinate + NADPH + H+ (R04199, EC 1.17.1.8). Catalysed by 4-hydroxy-tetrahydrodipicolinate reductase: dapB.
5. 2,3,4,5-Tetrahydrodipicolinate => N-Succinyl-2-L-amino-6-oxoheptanedioate. Succinyl-CoA + 2,3,4,5-Tetrahydrodipicolinate + H2O <=> CoA + N-Succinyl-2-L-amino-6-oxoheptanedioate (R04365, EC 2.3.1.117). Catalysed by 2,3,4,5-tetrahydropyridine-2,6-dicarboxylate N-succinyltransferase: dapD1 (B840_04510), dapD2 (B840_04520).
6. N-Succinyl-2-L-amino-6-oxoheptanedioate => N-Succinyl-LL-2,6-diaminoheptanedioate. N-Succinyl-LL-2,6-diaminoheptanedioate + 2-Oxoglutarate <=> N-Succinyl-2-L-amino-6-oxoheptanedioate + L-Glutamate (R04475, EC 2.6.1.17). Catalysed by acetylornithine/N-succinyldiaminopimelate aminotransferase: argD (B840_05810); N-succinyldiaminopimelate aminotransferase: dapC (B840_03105).
7. N-Succinyl-LL-2,6-diaminoheptanedioate => LL-2,6-Diaminoheptanedioate. N-Succinyl-LL-2,6-diaminoheptanedioate + H2O <=> Succinate + LL-2,6-Diaminoheptanedioate (R02734, EC 3.5.1.18). Catalysed by succinyl-diaminopimelate desuccinylase: dapE (B840_04525).
8. LL-2,6-Diaminoheptanedioate <=> meso-2,6-Diaminoheptanedioate (R02735, EC 5.1.1.7). Catalysed by diaminopimelate epimerase: dapF (B840_07410).
9. meso-2,6-Diaminoheptanedioate => L-Lysine. meso-2,6-Diaminoheptanedioate <=> L-Lysine + CO2 (R00451, EC 4.1.1.20). Catalysed by diaminopimelate decarboxylase: lysA (B840_04920), B840_05470.

Methionine biosynthesis, aspartate => homoserine => methionine (module M00017, complete in this genome)
1. L-Aspartate => 4-Phospho-L-aspartate. Reaction R00480 (lysC), as in step 1 of module M00016.
2. 4-Phospho-L-aspartate => L-Aspartate 4-semialdehyde. Reaction R02291 (asd), as in step 2 of module M00016.
3. L-Aspartate 4-semialdehyde => L-Homoserine. L-Homoserine + NAD+ <=> L-Aspartate 4-semialdehyde + NADH + H+ (R01773, EC 1.1.1.3). Catalysed by homoserine dehydrogenase: hom (B840_04930). Alternatively: L-Homoserine + NADP+ <=> L-Aspartate 4-semialdehyde + NADPH + H+ (R01775, EC 1.1.1.3). Catalysed by homoserine dehydrogenase: hom.
4. L-Homoserine => O-Succinyl-L-homoserine. Succinyl-CoA + L-Homoserine <=> CoA + O-Succinyl-L-homoserine (R01777, EC 2.3.1.46). Catalysed by homoserine O-acetyltransferase/O-succinyltransferase: metX (B840_02420), B840_08740.
5. O-Succinyl-L-homoserine => L-Cystathionine. O-Succinyl-L-homoserine + L-Cysteine <=> L-Cystathionine + Succinate (R03260, EC 2.5.1.48). Catalysed by cystathionine gamma-synthase: metB (B840_09865).
6. From the product of step 3: L-Homoserine => O-Phospho-L-homoserine. ATP + L-Homoserine <=> ADP + O-Phospho-L-homoserine (R01771, EC 2.7.1.39). Catalysed by homoserine kinase: thrB (B840_04935).
7. O-Phospho-L-homoserine => L-Cystathionine. Reaction R13363. No gene is listed for this step.
8. L-Cystathionine => L-Homocysteine. L-Cystathionine + H2O <=> L-Homocysteine + Ammonia + Pyruvate (R01286, EC 4.4.1.13). Catalysed by cysteine-S-conjugate beta-lyase: aecD (B840_09245).
9. L-Homocysteine => L-Methionine. 5-Methyltetrahydropteroyltri-L-glutamate + L-Homocysteine <=> Tetrahydropteroyltri-L-glutamate + L-Methionine (R04405, EC 2.1.1.14). Catalysed by 5-methyltetrahydropteroyltriglutamate--homocysteine methyltransferase: metE (B840_00105), B840_08215.

Histidine biosynthesis, PRPP => histidine (module M00026, complete in this genome)
1. 5-Phospho-alpha-D-ribose 1-diphosphate => 1-(5-Phospho-D-ribosyl)-ATP. 1-(5-Phospho-D-ribosyl)-ATP + Diphosphate <=> ATP + 5-Phospho-alpha-D-ribose 1-diphosphate (R01071, EC 2.4.2.17). Catalysed by ATP phosphoribosyltransferase: hisG (B840_06320).
2. 1-(5-Phospho-D-ribosyl)-ATP => Phosphoribosyl-AMP. 1-(5-Phospho-D-ribosyl)-ATP + H2O <=> Phosphoribosyl-AMP + Diphosphate (R04035, EC 3.6.1.31). Catalysed by phosphoribosyl-ATP pyrophosphohydrolase: B840_06325.
3. Phosphoribosyl-AMP => 5-(5-Phospho-D-ribosylaminoformimino)-1-(5-phosphoribosyl)-imidazole-4-carboxamide. Phosphoribosyl-AMP + H2O <=> 5-(5-Phospho-D-ribosylaminoformimino)-1-(5-phosphoribosyl)-imidazole-4-carboxamide (R04037, EC 3.5.4.19). Catalysed by phosphoribosyl-AMP cyclohydrolase: hisI (B840_08065).
4. 5-(5-Phospho-D-ribosylaminoformimino)-1-(5-phosphoribosyl)-imidazole-4-carboxamide <=> N-(5'-Phospho-D-1'-ribulosylformimino)-5-amino-1-(5''-phospho-D-ribosyl)-4-imidazolecarboxamide (R04640, EC 5.3.1.16). Catalysed by phosphoribosyl isomerase A: hisA (B840_08080).
5. N-(5'-Phospho-D-1'-ribulosylformimino)-5-amino-1-(5''-phospho-D-ribosyl)-4-imidazolecarboxamide => D-erythro-1-(Imidazol-4-yl)glycerol 3-phosphate. N-(5'-Phospho-D-1'-ribulosylformimino)-5-amino-1-(5''-phospho-D-ribosyl)-4-imidazolecarboxamide + L-Glutamine <=> D-erythro-1-(Imidazol-4-yl)glycerol 3-phosphate + 1-(5'-Phosphoribosyl)-5-amino-4-imidazolecarboxamide + L-Glutamate (R04558, EC 4.3.2.10). Catalysed by imidazole glycerol-phosphate synthase subunit HisF: hisF (B840_08070); imidazole glycerol-phosphate synthase subunit HisH: hisH (B840_08085).
6. D-erythro-1-(Imidazol-4-yl)glycerol 3-phosphate => 3-(Imidazol-4-yl)-2-oxopropyl phosphate. D-erythro-1-(Imidazol-4-yl)glycerol 3-phosphate <=> 3-(Imidazol-4-yl)-2-oxopropyl phosphate + H2O (R03457, EC 4.2.1.19). Catalysed by imidazoleglycerol-phosphate dehydratase: hisB (B840_08100).
7. 3-(Imidazol-4-yl)-2-oxopropyl phosphate => L-Histidinol phosphate. L-Histidinol phosphate + 2-Oxoglutarate <=> 3-(Imidazol-4-yl)-2-oxopropyl phosphate + L-Glutamate (R03243, EC 2.6.1.9). Catalysed by histidinol-phosphate aminotransferase: pat (B840_00880), hisC (B840_08105).
8. L-Histidinol phosphate => L-Histidinol. L-Histidinol phosphate + H2O <=> L-Histidinol + Orthophosphate (R03013, EC 3.1.3.15). Catalysed by histidinol-phosphatase: hisN (B840_02935).
9. L-Histidinol => L-Histidinal. L-Histidinol + NAD+ <=> L-Histidinal + NADH + H+ (R03012, EC 1.1.1.23). Catalysed by histidinol dehydrogenase: hisD (B840_08110).
10. L-Histidinal => L-Histidine. L-Histidinal + H2O + NAD+ <=> L-Histidine + NADH + H+ (R01163, EC 1.1.1.23). Catalysed by histidinol dehydrogenase: hisD.

Glycolysis, core module involving three-carbon compounds (module M00002, complete in this genome)
1. Glycerone phosphate <=> D-Glyceraldehyde 3-phosphate. D-Glyceraldehyde 3-phosphate <=> Glycerone phosphate (R01015, EC 5.3.1.1). Catalysed by triosephosphate isomerase (TIM): tpiA (B840_06600).
2. D-Glyceraldehyde 3-phosphate <=> 3-Phospho-D-glyceroyl phosphate. D-Glyceraldehyde 3-phosphate + Orthophosphate + NAD+ <=> 3-Phospho-D-glyceroyl phosphate + NADH + H+ (R01061, EC 1.2.1.12, 1.2.1.59). Catalysed by glyceraldehyde 3-phosphate dehydrogenase (phosphorylating): gapB1 (B840_03660), gap (B840_06610); glyceraldehyde-3-phosphate dehydrogenase (NAD(P)+) (phosphorylating): gapB2 (B840_12970). Alternatively: D-Glyceraldehyde 3-phosphate + Orthophosphate + NADP+ <=> 3-Phospho-D-glyceroyl phosphate + NADPH + H+ (R01063, EC 1.2.1.59). Catalysed by glyceraldehyde-3-phosphate dehydrogenase (NAD(P)+) (phosphorylating): gapB2.
3. 3-Phospho-D-glyceroyl phosphate <=> 3-Phospho-D-glycerate. ATP + 3-Phospho-D-glycerate <=> ADP + 3-Phospho-D-glyceroyl phosphate (R01512, EC 2.7.2.3). Catalysed by phosphoglycerate kinase: pgk (B840_06605).
4. 3-Phospho-D-glycerate <=> 2-Phospho-D-glycerate. 2-Phospho-D-glycerate <=> 3-Phospho-D-glycerate (R01518, EC 5.4.2.11). Catalysed by 2,3-bisphosphoglycerate-dependent phosphoglycerate mutase: gpmA (B840_01480).
5. 2-Phospho-D-glycerate <=> Phosphoenolpyruvate. 2-Phospho-D-glycerate <=> Phosphoenolpyruvate + H2O (R00658, EC 4.2.1.11). Catalysed by enolase 1/2/3: eno (B840_03800).
6. Phosphoenolpyruvate => Pyruvate. ATP + Pyruvate <=> ADP + Phosphoenolpyruvate (R00200, EC 2.7.1.40). Catalysed by pyruvate kinase: pyk (B840_08045), B840_11780.

Shikimate pathway, phosphoenolpyruvate + erythrose-4P => chorismate (module M00022, complete in this genome)
1. Phosphoenolpyruvate + D-Erythrose 4-phosphate => 2-Dehydro-3-deoxy-D-arabino-heptonate 7-phosphate. Phosphoenolpyruvate + D-Erythrose 4-phosphate + H2O <=> 2-Dehydro-3-deoxy-D-arabino-heptonate 7-phosphate + Orthophosphate (R01826, EC 2.5.1.54). Catalysed by 3-deoxy-7-phosphoheptulonate synthase: aroG1 (B840_03880), aroG2 (B840_08430).
2. 2-Dehydro-3-deoxy-D-arabino-heptonate 7-phosphate => 3-Dehydroquinate. 2-Dehydro-3-deoxy-D-arabino-heptonate 7-phosphate <=> 3-Dehydroquinate + Orthophosphate (R03083, EC 4.2.3.4). Catalysed by 3-dehydroquinate synthase: aroB (B840_06795).
3. 3-Dehydroquinate => 3-Dehydroshikimate. 3-Dehydroquinate <=> 3-Dehydroshikimate + H2O (R03084, EC 4.2.1.10). Catalysed by 3-dehydroquinate dehydratase II: B840_06790.
4. 3-Dehydroshikimate => Shikimate. Reaction R02413. No gene is listed for this step.
5. Shikimate => Shikimate 3-phosphate. ATP + Shikimate <=> ADP + Shikimate 3-phosphate (R02412, EC 2.7.1.71). Catalysed by shikimate kinase: aroK (B840_06800).
6. Shikimate 3-phosphate => 5-O-(1-Carboxyvinyl)-3-phosphoshikimate. Phosphoenolpyruvate + Shikimate 3-phosphate <=> Orthophosphate + 5-O-(1-Carboxyvinyl)-3-phosphoshikimate (R03460, EC 2.5.1.19). Catalysed by 3-phosphoshikimate 1-carboxyvinyltransferase: aroA (B840_02785).
7. 5-O-(1-Carboxyvinyl)-3-phosphoshikimate => Chorismate. 5-O-(1-Carboxyvinyl)-3-phosphoshikimate <=> Chorismate + Orthophosphate (R01714, EC 4.2.3.5). Catalysed by chorismate synthase: aroC (B840_06805).

Tryptophan biosynthesis, chorismate => tryptophan (module M00023, complete in this genome)
1. Chorismate => Anthranilate. Chorismate + Ammonia <=> Anthranilate + Pyruvate + H2O (R00985, EC 4.1.3.27). Catalysed by anthranilate synthase component I: trpE (B840_12330); anthranilate synthase component II: trpG (B840_12335). Alternatively: Chorismate + L-Glutamine <=> Anthranilate + Pyruvate + L-Glutamate (R00986, EC 4.1.3.27). Catalysed by anthranilate synthase component I: trpE; anthranilate synthase component II: trpG.
2. Anthranilate => N-(5-Phospho-D-ribosyl)anthranilate. N-(5-Phospho-D-ribosyl)anthranilate + Diphosphate <=> Anthranilate + 5-Phospho-alpha-D-ribose 1-diphosphate (R01073, EC 2.4.2.18). Catalysed by anthranilate phosphoribosyltransferase: trpD (B840_12340).
3. N-(5-Phospho-D-ribosyl)anthranilate <=> 1-(2-Carboxyphenylamino)-1-deoxy-D-ribulose 5-phosphate (R03509, EC 5.3.1.24). Catalysed by indole-3-glycerol phosphate synthase / phosphoribosylanthranilate isomerase: trpC (B840_12345); phosphoribosyl isomerase A: hisA.
4. 1-(2-Carboxyphenylamino)-1-deoxy-D-ribulose 5-phosphate => Indoleglycerol phosphate. 1-(2-Carboxyphenylamino)-1-deoxy-D-ribulose 5-phosphate <=> Indoleglycerol phosphate + CO2 + H2O (R03508, EC 4.1.1.48). Catalysed by indole-3-glycerol phosphate synthase: trpC1 (B840_08055); indole-3-glycerol phosphate synthase / phosphoribosylanthranilate isomerase: trpC.
5. Indoleglycerol phosphate => L-Tryptophan. L-Serine + Indoleglycerol phosphate <=> L-Tryptophan + D-Glyceraldehyde 3-phosphate + H2O (R02722, EC 4.2.1.20). Catalysed by tryptophan synthase alpha chain: trpA (B840_12355); tryptophan synthase beta chain: trpB1 (B840_10695), trpB2 (B840_12350).

Ornithine biosynthesis, glutamate => ornithine (module M00028, complete in this genome)
1. L-Glutamate => N-Acetyl-L-glutamate. Acetyl-CoA + L-Glutamate <=> CoA + N-Acetyl-L-glutamate (R00259, EC 2.3.1.1). Catalysed by glutamate N-acetyltransferase / amino-acid N-acetyltransferase: argJ (B840_05800); N-acetylglutamate synthase: B840_11095.
2. N-Acetyl-L-glutamate => N-Acetyl-L-glutamate 5-phosphate. ATP + N-Acetyl-L-glutamate <=> ADP + N-Acetyl-L-glutamate 5-phosphate (R02649, EC 2.7.2.8). Catalysed by acetylglutamate kinase: argB (B840_05805).
3. N-Acetyl-L-glutamate 5-phosphate => N-Acetyl-L-glutamate 5-semialdehyde. N-Acetyl-L-glutamate 5-semialdehyde + Orthophosphate + NADP+ <=> N-Acetyl-L-glutamate 5-phosphate + NADPH + H+ (R03443, EC 1.2.1.38). Catalysed by N-acetyl-gamma-glutamyl-phosphate reductase: argC (B840_05795).
4. N-Acetyl-L-glutamate 5-semialdehyde => N-Acetylornithine. N-Acetylornithine + 2-Oxoglutarate <=> N-Acetyl-L-glutamate 5-semialdehyde + L-Glutamate (R02283, EC 2.6.1.11). Catalysed by acetylornithine/N-succinyldiaminopimelate aminotransferase: argD.
5. N-Acetylornithine => L-Ornithine. N-Acetylornithine + L-Glutamate <=> L-Ornithine + N-Acetyl-L-glutamate (R02282, EC 2.3.1.35). Catalysed by glutamate N-acetyltransferase / amino-acid N-acetyltransferase: argJ.

Pentose phosphate pathway, non-oxidative phase, fructose-6P => ribose-5P (module M00007, complete in this genome)
1. D-Fructose 6-phosphate + D-Glyceraldehyde 3-phosphate <=> D-Erythrose 4-phosphate + D-Xylulose 5-phosphate (R01067, EC 2.2.1.1). Catalysed by transketolase: tkt (B840_06565).
2. D-Erythrose 4-phosphate + D-Fructose 6-phosphate <=> Sedoheptulose 7-phosphate + D-Glyceraldehyde 3-phosphate. Sedoheptulose 7-phosphate + D-Glyceraldehyde 3-phosphate <=> D-Erythrose 4-phosphate + D-Fructose 6-phosphate (R08575, EC 2.2.1.2). Catalysed by transaldolase: tal (B840_06570).
3. Sedoheptulose 7-phosphate + D-Glyceraldehyde 3-phosphate <=> D-Ribose 5-phosphate + D-Xylulose 5-phosphate (R01641, EC 2.2.1.1). Catalysed by transketolase: tkt.
4. D-Xylulose 5-phosphate <=> D-Ribulose 5-phosphate. D-Ribulose 5-phosphate <=> D-Xylulose 5-phosphate (R01529, EC 5.1.3.1). Catalysed by ribulose-phosphate 3-epimerase: rpe (B840_06660).
5. D-Ribulose 5-phosphate <=> D-Ribose 5-phosphate. D-Ribose 5-phosphate <=> D-Ribulose 5-phosphate (R01056, EC 5.3.1.6). Catalysed by ribose 5-phosphate isomerase B: rpiB (B840_09830).

Serine biosynthesis, glycerate-3P => serine (module M00020, complete in this genome)
1. 3-Phospho-D-glycerate <=> 3-Phosphonooxypyruvate. 3-Phospho-D-glycerate + NAD+ <=> 3-Phosphonooxypyruvate + NADH + H+ (R01513, EC 1.1.1.95). Catalysed by D-3-phosphoglycerate dehydrogenase / 2-oxoglutarate reductase: serA (B840_05355).
2. 3-Phosphonooxypyruvate <=> O-Phospho-L-serine. O-Phospho-L-serine + 2-Oxoglutarate <=> 3-Phosphonooxypyruvate + L-Glutamate (R04173, EC 2.6.1.52). Catalysed by phosphoserine aminotransferase: serC (B840_03185).
3. O-Phospho-L-serine => L-Serine. O-Phospho-L-serine + H2O <=> L-Serine + Orthophosphate (R00582, EC 3.1.3.3). Catalysed by phosphoserine phosphatase: serB (B840_10300).

Citrate cycle, first carbon oxidation, oxaloacetate => 2-oxoglutarate (module M00010, complete in this genome)
1. Oxaloacetate + Acetyl-CoA => Citrate. Citrate + CoA <=> Acetyl-CoA + H2O + Oxaloacetate (R00351, EC 2.3.3.1, 2.3.3.5). Catalysed by citrate synthase: gltA (B840_03190); 2-methylcitrate synthase: prpC2 (B840_02530).
2. Citrate => Isocitrate. Citrate <=> cis-Aconitate + H2O (R01325, EC 4.2.1.3). Catalysed by aconitate hydratase A / 2-methylisocitrate dehydratase: acn (B840_06435). Then: Isocitrate <=> cis-Aconitate + H2O (R01900, EC 4.2.1.3). Catalysed by aconitate hydratase A / 2-methylisocitrate dehydratase: acn. Alternatively: Citrate <=> Isocitrate (R01324, EC 4.2.1.3). Catalysed by aconitate hydratase A / 2-methylisocitrate dehydratase: acn.
3. Isocitrate => 2-Oxoglutarate. Isocitrate + NADP+ <=> Oxalosuccinate + NADPH + H+ (R01899, EC 1.1.1.42). Catalysed by isocitrate dehydrogenase: icd (B840_02430). Then: Oxalosuccinate <=> 2-Oxoglutarate + CO2 (R00268, EC 1.1.1.42). Catalysed by isocitrate dehydrogenase: icd. Alternatively: Isocitrate + NADP+ <=> 2-Oxoglutarate + CO2 + NADPH + H+ (R00267, EC 1.1.1.42). Catalysed by isocitrate dehydrogenase: icd.

Proline biosynthesis, glutamate => proline (module M00015, complete in this genome)
1. L-Glutamate => L-Glutamyl 5-phosphate. ATP + L-Glutamate <=> ADP + L-Glutamyl 5-phosphate (R00239, EC 2.7.2.11). Catalysed by glutamate 5-kinase: proB (B840_09500).
2. L-Glutamyl 5-phosphate => L-Glutamate 5-semialdehyde. L-Glutamate 5-semialdehyde + Orthophosphate + NADP+ <=> L-Glutamyl 5-phosphate + NADPH + H+ (R03313, EC 1.2.1.41). Catalysed by glutamate-5-semialdehyde dehydrogenase: proA (B840_09480).
3. L-Glutamate 5-semialdehyde => (S)-1-Pyrroline-5-carboxylate. L-Glutamate 5-semialdehyde <=> (S)-1-Pyrroline-5-carboxylate + H2O (R03314). Non-enzymatic.
4. (S)-1-Pyrroline-5-carboxylate => L-Proline. L-Proline + NADP+ <=> (S)-1-Pyrroline-5-carboxylate + NADPH + H+ (R01251, EC 1.5.1.2). Catalysed by pyrroline-5-carboxylate reductase: proC (B840_01510).

Arginine biosynthesis, ornithine => arginine (module M00844, complete in this genome)
1. Carbamoyl phosphate + L-Ornithine => L-Citrulline. Carbamoyl phosphate + L-Ornithine <=> Orthophosphate + L-Citrulline (R01398, EC 2.1.3.3). Catalysed by ornithine carbamoyltransferase: argF (B840_05815).
2. L-Citrulline + L-Aspartate => N-(L-Arginino)succinate. ATP + L-Citrulline + L-Aspartate <=> AMP + Diphosphate + N-(L-Arginino)succinate (R01954, EC 6.3.4.5). Catalysed by argininosuccinate synthase: argG (B840_05825).
3. N-(L-Arginino)succinate => L-Arginine + Fumarate. N-(L-Arginino)succinate <=> Fumarate + L-Arginine (R01086, EC 4.3.2.1). Catalysed by argininosuccinate lyase: argH (B840_05830).

Cysteine biosynthesis, serine => cysteine (module M00021, complete in this genome)
1. L-Serine => O-Acetyl-L-serine. L-Serine + Acetyl-CoA <=> O-Acetyl-L-serine + CoA (R00586, EC 2.3.1.30). Catalysed by serine O-acetyltransferase: cysE (B840_10430).
2. O-Acetyl-L-serine + Hydrogen sulfide => L-Cysteine. O-Acetyl-L-serine + Hydrogen sulfide <=> L-Cysteine + Acetate (R00897, EC 2.5.1.47). Catalysed by cysteine synthase: cysK (B840_10425).

Phenylalanine biosynthesis, chorismate => phenylpyruvate => phenylalanine (module M00024, partly present)
1. Chorismate <=> Prephenate (R01715, EC 5.4.99.5). Catalysed by chorismate mutase: B840_03315.
2. Prephenate => Phenylpyruvate. Prephenate <=> Phenylpyruvate + H2O + CO2 (R01373, EC 4.2.1.51). Catalysed by prephenate dehydratase: pheA (B840_11750).
3. Phenylpyruvate => L-Phenylalanine. L-Phenylalanine + 2-Oxoglutarate <=> Phenylpyruvate + L-Glutamate (R00694, EC 2.6.1.9). Catalysed by histidinol-phosphate aminotransferase: pat, hisC.

Tyrosine biosynthesis, chorismate => HPP => tyrosine (module M00025, partly present)
1. Chorismate => Prephenate. Reaction R01715 (B840_03315), as in step 1 of module M00024.
2. Prephenate => 3-(4-Hydroxyphenyl)pyruvate. Prephenate + NAD+ <=> 3-(4-Hydroxyphenyl)pyruvate + CO2 + NADH + H+ (R01728, EC 1.3.1.12). Catalysed by prephenate dehydrogenase: B840_00910.
3. 3-(4-Hydroxyphenyl)pyruvate => L-Tyrosine. L-Tyrosine + 2-Oxoglutarate <=> 3-(4-Hydroxyphenyl)pyruvate + L-Glutamate (R00734, EC 2.6.1.9). Catalysed by histidinol-phosphate aminotransferase: pat, hisC.

Isoleucine biosynthesis, pyruvate => 2-oxobutanoate (module M00535, partly present)
1. Pyruvate => (R)-2-Methylmalate. Reaction R07399. No gene is listed for this step.
2. (R)-2-Methylmalate => 2-Methylmaleate. (R)-2-Methylmalate <=> 2-Methylmaleate + H2O (R03896, EC 4.2.1.35). Catalysed by 3-isopropylmalate/(R)-2-methylmalate dehydratase large subunit: leuC (B840_05485); 3-isopropylmalate/(R)-2-methylmalate dehydratase small subunit: leuD (B840_05490).
3. 2-Methylmaleate => D-erythro-3-Methylmalate. 2-Methylmaleate + H2O <=> D-erythro-3-Methylmalate (R03898, EC 4.2.1.35). Catalysed by 3-isopropylmalate/(R)-2-methylmalate dehydratase large subunit: leuC; 3-isopropylmalate/(R)-2-methylmalate dehydratase small subunit: leuD.
4. D-erythro-3-Methylmalate => 2-Oxobutanoate. 2-Oxobutanoate + CO2 + NADH + H+ <=> D-erythro-3-Methylmalate + NAD+ (R00994, EC 1.1.1.85). Catalysed by 3-isopropylmalate dehydrogenase: leuB (B840_05380).

Formaldehyde assimilation, ribulose monophosphate pathway (module M00345, partly present)
1. D-Ribulose 5-phosphate + Formaldehyde <=> D-arabino-Hex-3-ulose 6-phosphate. Reaction R05338. No gene is listed for this step.
2. D-arabino-Hex-3-ulose 6-phosphate <=> D-Fructose 6-phosphate. Reaction R05339. No gene is listed for this step.
3. D-Fructose 6-phosphate <=> D-Fructose 1,6-bisphosphate. ATP + D-Fructose 6-phosphate <=> ADP + D-Fructose 1,6-bisphosphate (R00756, EC 2.7.1.11). Catalysed by ATP-dependent phosphofructokinase / diphosphate-dependent phosphofructokinase: pfkA (B840_05250).
4. D-Fructose 1,6-bisphosphate <=> D-Glyceraldehyde 3-phosphate. D-Fructose 1,6-bisphosphate <=> Glycerone phosphate + D-Glyceraldehyde 3-phosphate (R01068, EC 4.1.2.13). Catalysed by fructose-bisphosphate aldolase, class I: fda (B840_12975); fructose-bisphosphate aldolase, class II: fba (B840_11230).

Further reactions
- L-2-Amino-6-oxoheptanedioate => meso-2,6-Diaminoheptanedioate. meso-2,6-Diaminoheptanedioate + NADP+ + H2O <=> L-2-Amino-6-oxoheptanedioate + Ammonia + NADPH + H+ (R02755, EC 1.4.1.16). Catalysed by diaminopimelate dehydrogenase: ddh (B840_10740).
- L-Threonine => 2-Oxobutanoate. L-Threonine <=> 2-Oxobutanoate + Ammonia (R00996, EC 4.3.1.19). Catalysed by threonine dehydratase: ilvA (B840_08200).
- L-Methionine => S-Adenosyl-L-methionine. Orthophosphate + Diphosphate + S-Adenosyl-L-methionine <=> ATP + L-Methionine + H2O (R00177, EC 2.5.1.6). Catalysed by S-adenosylmethionine synthetase: metK (B840_06700).
- S-Adenosyl-L-homocysteine => S-Ribosyl-L-homocysteine. S-Adenosyl-L-homocysteine + H2O <=> S-Ribosyl-L-homocysteine + Adenine (R00194, EC 3.2.2.9). Catalysed by adenosylhomocysteine nucleosidase: B840_11390.
- O-Phospho-L-homoserine => L-Threonine. O-Phospho-L-homoserine + H2O <=> L-Threonine + Orthophosphate (R01466, EC 4.2.3.1). Catalysed by threonine synthase: thrC (B840_08680).
- L-Arogenate => L-Phenylalanine. L-Arogenate <=> L-Phenylalanine + H2O + CO2 (R00691, EC 4.2.1.51). Catalysed by prephenate dehydratase: pheA.
- D-Ribose 5-phosphate => 5-Phospho-alpha-D-ribose 1-diphosphate. ATP + D-Ribose 5-phosphate <=> AMP + 5-Phospho-alpha-D-ribose 1-diphosphate (R01049, EC 2.7.6.1). Catalysed by ribose-phosphate pyrophosphokinase: prs (B840_03735).
- Pyruvate => Oxaloacetate. ATP + Pyruvate + HCO3- <=> ADP + Orthophosphate + Oxaloacetate (R00344, EC 6.4.1.1). Catalysed by pyruvate carboxylase: B840_00545, pyc-1 (B840_02535).
- 3-Methyl-2-oxobutanoic acid => alpha-Isopropylmalate. alpha-Isopropylmalate + CoA <=> Acetyl-CoA + 3-Methyl-2-oxobutanoic acid + H2O (R01213, EC 2.3.3.13). Catalysed by 2-isopropylmalate synthase: leuA (B840_01020).
- alpha-Isopropylmalate => (2R,3S)-3-Isopropylmalate. (2R,3S)-3-Isopropylmalate <=> alpha-Isopropylmalate (R10170, EC 4.2.1.33). Catalysed by 3-isopropylmalate/(R)-2-methylmalate dehydratase large subunit: leuC; 3-isopropylmalate/(R)-2-methylmalate dehydratase small subunit: leuD.
- (2R,3S)-3-Isopropylmalate => 4-Methyl-2-oxopentanoate. (2R,3S)-3-Isopropylmalate + NAD+ <=> 4-Methyl-2-oxopentanoate + CO2 + NADH + H+ (R10052, EC 1.1.1.85). Catalysed by 3-isopropylmalate dehydrogenase: leuB.
- L-Aspartate => L-Asparagine. ATP + L-Aspartate + L-Glutamine + H2O <=> AMP + Diphosphate + L-Asparagine + L-Glutamate (R00578, EC 6.3.5.4). Catalysed by asparagine synthase (glutamine-hydrolysing): asnB (B840_08505).
- L-Glutamate => L-Glutamine. ATP + L-Glutamate + Ammonia <=> ADP + Orthophosphate + L-Glutamine (R00253, EC 6.3.1.2). Catalysed by glutamine synthetase: glnA1 (B840_08585), glnA2 (B840_08630), glnA3 (B840_08710).
- L-Glutamine => L-Glutamate. 2 L-Glutamate + NADP+ <=> L-Glutamine + 2-Oxoglutarate + NADPH + H+ (R00114, EC 1.4.1.13). Catalysed by glutamate synthase (NADPH) large chain: gltB (B840_00750); glutamate synthase (NADPH) small chain: gltD (B840_00755).
- Glycine <=> L-Serine. 5,10-Methylenetetrahydrofolate + Glycine + H2O <=> Tetrahydrofolate + L-Serine (R00945, EC 2.1.2.1). Catalysed by glycine hydroxymethyltransferase: glyA (B840_03900).
- L-Serine => Pyruvate. L-Serine <=> Pyruvate + Ammonia (R00220, EC 4.3.1.17, 4.3.1.19). Catalysed by L-serine dehydratase: sdaA (B840_06880); threonine dehydratase: ilvA.
- 2-Oxoglutarate <=> L-Glutamate. L-Alanine + 2-Oxoglutarate <=> Pyruvate + L-Glutamate (R00258, EC 2.6.1.2). Catalysed by alanine-synthesizing transaminase: aspC (B840_11460).
- (S)-1-Pyrroline-5-carboxylate => L-Proline. L-Proline + NAD+ <=> (S)-1-Pyrroline-5-carboxylate + NADH + H+ (R01248, EC 1.5.1.2). Catalysed by pyrroline-5-carboxylate reductase: proC.
- O-Phospho-L-serine => L-Cysteine. O-Phospho-L-serine + Hydrogen sulfide <=> L-Cysteine + Orthophosphate (R07274, EC 2.5.1.47). Catalysed by cysteine synthase: cysK.
- L-Histidinol => L-Histidine. L-Histidinol + 2 NAD+ + H2O <=> L-Histidine + 2 NADH + 2 H+ (R01158, EC 1.1.1.23). Catalysed by histidinol dehydrogenase: hisD.
- L-Leucine <=> 4-Methyl-2-oxopentanoate. L-Leucine + 2-Oxoglutarate <=> 4-Methyl-2-oxopentanoate + L-Glutamate (R01090, EC 2.6.1.42). Catalysed by branched-chain amino acid aminotransferase: ilvE.

Modules complete in this genome
- Lysine biosynthesis, DAP dehydrogenase pathway, aspartate => lysine (M00526)
- Valine/isoleucine biosynthesis, pyruvate => valine / 2-oxobutanoate => isoleucine (M00019)
- Serine biosynthesis, glycerate-3P => serine (M00020)
- Cysteine biosynthesis, serine => cysteine (M00021)
- Shikimate pathway, phosphoenolpyruvate + erythrose-4P => chorismate (M00022)
- Tryptophan biosynthesis, chorismate => tryptophan (M00023)
- Histidine biosynthesis, PRPP => histidine (M00026)
- Ornithine biosynthesis, glutamate => ornithine (M00028)
- Citrate cycle, first carbon oxidation, oxaloacetate => 2-oxoglutarate (M00010)
- Glycolysis, core module involving three-carbon compounds (M00002)
- PRPP biosynthesis, ribose-5P => PRPP (M00005)
- Pentose phosphate pathway, non-oxidative phase, fructose-6P => ribose-5P (M00007)
- Proline biosynthesis, glutamate => proline (M00015)
- Lysine biosynthesis, succinyl-DAP pathway, aspartate => lysine (M00016)
- Methionine biosynthesis, aspartate => homoserine => methionine (M00017)
- Threonine biosynthesis, aspartate => homoserine => threonine (M00018)
- Isoleucine biosynthesis, threonine => 2-oxobutanoate => isoleucine (M00570)
- Leucine biosynthesis, 2-oxoisovalerate => 2-oxoisocaproate (M00432)
- Arginine biosynthesis, ornithine => arginine (M00844)
